A KEGG organism pathway
Organism: Alistipes dispar (Prokaryotes > Bacteria > Bacteroidota > Alistipes)
Projected from a reference pathway through KEGG orthologs, so not all of it need apply to this organism.

Reaction sequence 1 (genes listed for only part of it):
(1) Pyruvate + Thiamin diphosphate => 2-(alpha-Hydroxyethyl)thiamine diphosphate. Reaction R00014. No gene is listed for this step.
(2) 2-(alpha-Hydroxyethyl)thiamine diphosphate + Enzyme N6-(lipoyl)lysine => [Dihydrolipoyllysine-residue acetyltransferase] S-acetyldihydrolipoyllysine + Thiamin diphosphate. Reaction R03270. No gene is listed for this step.
(3) [Dihydrolipoyllysine-residue acetyltransferase] S-acetyldihydrolipoyllysine => Acetyl-CoA + Enzyme N6-(dihydrolipoyl)lysine. Reaction R02569. No gene is listed for this step.
* Alternative to steps 1-3: Pyruvate => Acetyl-CoA. Pyruvate + CoA + NAD+ <=> Acetyl-CoA + CO2 + NADH + H+ (R00209, EC 1.2.1.104). Catalysed by dihydrolipoyl dehydrogenase: lpdA2 (A5CPEGH6_24030). Alternatively: 2 Reduced ferredoxin + Acetyl-CoA + CO2 + 2 H+ <=> 2 Oxidized ferredoxin + Pyruvate + CoA (R01196, EC 1.2.7.1, 1.2.7.11). Catalysed by 2-oxoglutarate/2-oxoacid ferredoxin oxidoreductase subunit alpha: A5CPEGH6_04610, A5CPEGH6_23880; 2-oxoglutarate/2-oxoacid ferredoxin oxidoreductase subunit beta: A5CPEGH6_04620, A5CPEGH6_23870; pyruvate-ferredoxin/flavodoxin oxidoreductase: A5CPEGH6_05630. Alternatively: Pyruvate + CoA + Oxidized flavodoxin <=> Acetyl-CoA + CO2 + Reduced flavodoxin (R10866, EC 1.2.8.1). Catalysed by pyruvate-ferredoxin/flavodoxin oxidoreductase: A5CPEGH6_05630.
(4) Enzyme N6-(dihydrolipoyl)lysine => Enzyme N6-(lipoyl)lysine. Enzyme N6-(dihydrolipoyl)lysine + NAD+ <=> Enzyme N6-(lipoyl)lysine + NADH + H+ (R07618, EC 1.8.1.4). Catalysed by dihydrolipoyl dehydrogenase: lpdA2.

Reaction sequence 2 (genes listed for only part of it):
(1) L-Glutamate => N-Acetyl-L-glutamate. Reaction R00259. No gene is listed for this step.
(2) N-Acetyl-L-glutamate => N-Acetyl-L-glutamate 5-phosphate. ATP + N-Acetyl-L-glutamate <=> ADP + N-Acetyl-L-glutamate 5-phosphate (R02649, EC 2.7.2.8). Catalysed by acetylglutamate kinase: argB (A5CPEGH6_14340).
(3) N-Acetyl-L-glutamate 5-phosphate => N-Acetyl-L-glutamate 5-semialdehyde. N-Acetyl-L-glutamate 5-semialdehyde + Orthophosphate + NADP+ <=> N-Acetyl-L-glutamate 5-phosphate + NADPH + H+ (R03443, EC 1.2.1.38). Catalysed by N-acetyl-gamma-glutamyl-phosphate reductase: argC (A5CPEGH6_14370).
(4) N-Acetyl-L-glutamate 5-semialdehyde => N-Acetylornithine. N-Acetylornithine + 2-Oxoglutarate <=> N-Acetyl-L-glutamate 5-semialdehyde + L-Glutamate (R02283, EC 2.6.1.11). Catalysed by acetylornithine/N-succinyldiaminopimelate aminotransferase: argD_2 (A5CPEGH6_14360).
(5) N-Acetylornithine => L-Ornithine. N-Acetylornithine + H2O <=> Acetate + L-Ornithine (R00669, EC 3.5.1.16). Catalysed by acetylornithine deacetylase: A5CPEGH6_14330.

Further reactions:
* 3-Methyl-2-oxobutanoic acid <=> L-Valine. L-Valine + 2-Oxoglutarate <=> 3-Methyl-2-oxobutanoic acid + L-Glutamate (R01214, EC 2.6.1.42). Catalysed by branched-chain amino acid aminotransferase: A5CPEGH6_11870.
* (S)-3-Methyl-2-oxopentanoic acid <=> L-Isoleucine. L-Isoleucine + 2-Oxoglutarate <=> (S)-3-Methyl-2-oxopentanoic acid + L-Glutamate (R02199, EC 2.6.1.42). Catalysed by branched-chain amino acid aminotransferase: A5CPEGH6_11870.
* L-Aspartate => 4-Phospho-L-aspartate. ATP + L-Aspartate <=> ADP + 4-Phospho-L-aspartate (R00480, EC 2.7.2.4). Catalysed by aspartate kinase: lysC (A5CPEGH6_16170).
* 4-Phospho-L-aspartate => L-Aspartate 4-semialdehyde. L-Aspartate 4-semialdehyde + Orthophosphate + NADP+ <=> 4-Phospho-L-aspartate + NADPH + H+ (R02291, EC 1.2.1.11). Catalysed by aspartate-semialdehyde dehydrogenase: asd (A5CPEGH6_16230).
* 2-Oxoglutarate => Succinyl-CoA. 2 Reduced ferredoxin + Succinyl-CoA + CO2 + 2 H+ <=> 2 Oxidized ferredoxin + 2-Oxoglutarate + CoA (R01197, EC 1.2.7.11, 1.2.7.3). Catalysed by 2-oxoglutarate/2-oxoacid ferredoxin oxidoreductase subunit alpha: A5CPEGH6_04610, A5CPEGH6_23880; 2-oxoglutarate/2-oxoacid ferredoxin oxidoreductase subunit beta: A5CPEGH6_04620, A5CPEGH6_23870; 2-oxoglutarate ferredoxin oxidoreductase subunit delta: A5CPEGH6_23890; 2-oxoglutarate ferredoxin oxidoreductase subunit gamma: A5CPEGH6_23860.
* 2-Oxoglutarate => Succinyl-CoA. 2-Oxoglutarate + CoA + NAD+ <=> Succinyl-CoA + CO2 + NADH + H+ (R08549, EC 1.2.1.105). Catalysed by dihydrolipoyl dehydrogenase: lpdA2.
* 2-Oxoadipate => Glutaryl-CoA. 2-Oxoadipate + CoA + NAD+ <=> Glutaryl-CoA + CO2 + NADH + H+ (R01933, EC 1.2.1.-). Catalysed by dihydrolipoyl dehydrogenase: lpdA2.
* 3-Methyl-2-oxobutanoic acid => 2-Methylpropanoyl-CoA. 3-Methyl-2-oxobutanoic acid + CoA + NAD+ <=> 2-Methylpropanoyl-CoA + CO2 + NADH + H+ (R01210, EC 1.2.1.25). Catalysed by dihydrolipoyl dehydrogenase: lpdA2.
* 2-Oxobutanoate <=> (S)-2-Aminobutanoate. (S)-2-Aminobutanoate + 2-Oxoglutarate <=> 2-Oxobutanoate + L-Glutamate (R10991, EC 2.6.1.42). Catalysed by branched-chain amino acid aminotransferase: A5CPEGH6_11870.
* (S)-3-Methyl-2-oxopentanoic acid => (S)-2-Methylbutanoyl-CoA. (S)-3-Methyl-2-oxopentanoic acid + CoA + NAD+ <=> (S)-2-Methylbutanoyl-CoA + CO2 + NADH + H+ (R03171, EC 1.2.1.25). Catalysed by dihydrolipoyl dehydrogenase: lpdA2.
* 4-Methyl-2-oxopentanoate <=> L-Leucine. L-Leucine + 2-Oxoglutarate <=> 4-Methyl-2-oxopentanoate + L-Glutamate (R01090, EC 2.6.1.42). Catalysed by branched-chain amino acid aminotransferase: A5CPEGH6_11870.
* 4-Methyl-2-oxopentanoate => 3-Methylbutanoyl-CoA. 4-Methyl-2-oxopentanoate + CoA + NAD+ <=> 3-Methylbutanoyl-CoA + CO2 + NADH + H+ (R01651, EC 1.2.1.25). Catalysed by dihydrolipoyl dehydrogenase: lpdA2.
* Links 2-Oxo-5-methylthiopentanoic acid and Homomethionine. 2-Oxo-5-methylthiopentanoic acid + L-Amino acid <=> Homomethionine + 2-Oxo acid (R08622, EC 2.6.1.-). Catalysed by branched-chain amino acid aminotransferase: A5CPEGH6_11870.
* Links 2-Oxo-6-methylthiohexanoic acid and Dihomomethionine. 2-Oxo-6-methylthiohexanoic acid + L-Amino acid <=> Dihomomethionine + 2-Oxo acid (R08626, EC 2.6.1.-). Catalysed by branched-chain amino acid aminotransferase: A5CPEGH6_11870.

This pathway is 2-Oxocarboxylic acid metabolism - Alistipes dispar.
KEGG pathway ada01210
Class: Pathway map

Modules complete in this genome:
* Pyruvate oxidation, pyruvate => acetyl-CoA (M00307)
